# Biosynthesis of secondary metabolites - Propionibacterium australiense (part 2 of 2)
KEGG pathway paus01110
Organism: Propionibacterium australiense (Prokaryotes > Bacteria > Actinomycetota > Propionibacterium)
Projected from a reference pathway through KEGG orthologs, so not all of it need apply to this organism.

## Further reactions
* Pyruvate <=> Phosphoenolpyruvate. ATP + Pyruvate <=> ADP + Phosphoenolpyruvate (R00200, EC 2.7.1.40). Catalysed by pyruvate kinase: pyk (NCTC13651_01860).
* Pyruvate <=> Acetyl-CoA. Pyruvate + CoA + NAD+ <=> Acetyl-CoA + CO2 + NADH + H+ (R00209, EC 1.2.1.104). Catalysed by pyruvate dehydrogenase E1 component: aceE (NCTC13651_01087); dihydrolipoyl dehydrogenase: lpd; pyruvate dehydrogenase E2 component (dihydrolipoyllysine-residue acetyltransferase): dlaT (NCTC13651_00757).
* Pyruvate <=> Acetyl-CoA. 2 Reduced ferredoxin + Acetyl-CoA + CO2 + 2 H+ <=> 2 Oxidized ferredoxin + Pyruvate + CoA (R01196, EC 1.2.7.1, 1.2.7.11). Catalysed by 2-oxoglutarate/2-oxoacid ferredoxin oxidoreductase subunit alpha: NCTC13651_01971; 2-oxoglutarate/2-oxoacid ferredoxin oxidoreductase subunit beta: NCTC13651_01972; pyruvate-ferredoxin/flavodoxin oxidoreductase: porA (NCTC13651_00003).
* Dopamine <=> 3,4-Dihydroxyphenylacetaldehyde. Dopamine + H2O + Oxygen <=> 3,4-Dihydroxyphenylacetaldehyde + Ammonia + Hydrogen peroxide (R04300, EC 1.4.3.4). Catalysed by monoamine oxidase: puo (NCTC13651_00494).
* L-Tyrosine <=> 3-(4-Hydroxyphenyl)pyruvate. L-Tyrosine + 2-Oxoglutarate <=> 3-(4-Hydroxyphenyl)pyruvate + L-Glutamate (R00734, EC 2.6.1.57, 2.6.1.9). Catalysed by histidinol-phosphate aminotransferase: hisC; aromatic-amino-acid transaminase: aspC_1.
* 2-cis,6-trans-Farnesyl diphosphate <=> trans,polycis-Polyprenyl diphosphate. 2-cis,6-trans-Farnesyl diphosphate + n Isopentenyl diphosphate <=> n Diphosphate + trans,polycis-Polyprenyl diphosphate (R09731, EC 2.5.1.88). Catalysed by trans,polycis-polyprenyl diphosphate synthase: uppS (NCTC13651_01488).
* Dimethylallyl diphosphate <=> tRNA containing 6-isopentenyladenosine. Dimethylallyl diphosphate + tRNA adenine <=> Diphosphate + tRNA containing 6-isopentenyladenosine (R01122, EC 2.5.1.75). Catalysed by tRNA dimethylallyltransferase: miaA (NCTC13651_01663).
* Dimethylallyl diphosphate <=> 1-Hydroxy-2-methyl-2-butenyl 4-diphosphate. Dimethylallyl diphosphate + 2 Oxidized ferredoxin + H2O <=> 1-Hydroxy-2-methyl-2-butenyl 4-diphosphate + 2 Reduced ferredoxin + 2 H+ (R08210, EC 1.17.7.4). Catalysed by 4-hydroxy-3-methylbut-2-en-1-yl diphosphate reductase: ispH.
* Menaquinone <=> Menaquinol. Menaquinone + H+ + NADH <=> Menaquinol + NAD+ (R02964, EC 1.6.5.2). Catalysed by NAD(P)H dehydrogenase (quinone): NCTC13651_01605; NAD(P)H dehydrogenase (quinone): qorB (NCTC13651_00626).
* Phylloquinol <=> Phylloquinone. Phylloquinone + NADH + H+ <=> Phylloquinol + NAD+ (R03816, EC 1.6.5.2). Catalysed by NAD(P)H dehydrogenase (quinone): NCTC13651_01605; NAD(P)H dehydrogenase (quinone): qorB.
* (S)-2-Acetolactate <=> (R)-Acetoin. (S)-2-Acetolactate <=> (R)-Acetoin + CO2 (R02948, EC 4.1.1.5). Catalysed by acetolactate decarboxylase: aldB (NCTC13651_01348).
* Diacetyl <=> (S)-Acetoin. Diacetyl + NADH + H+ <=> (S)-Acetoin + NAD+ (R09078, EC 1.1.1.304). Catalysed by meso-butanediol dehydrogenase / (S,S)-butanediol dehydrogenase / diacetyl reductase: pldh-t (NCTC13651_00627).
* 2-Oxoglutarate <=> Succinyl-CoA. 2 Reduced ferredoxin + Succinyl-CoA + CO2 + 2 H+ <=> 2 Oxidized ferredoxin + 2-Oxoglutarate + CoA (R01197, EC 1.2.7.11, 1.2.7.3). Catalysed by 2-oxoglutarate/2-oxoacid ferredoxin oxidoreductase subunit alpha: NCTC13651_01971; 2-oxoglutarate/2-oxoacid ferredoxin oxidoreductase subunit beta: NCTC13651_01972.
* 2-Oxoglutarate <=> Succinyl-CoA. 2-Oxoglutarate + CoA + NAD+ <=> Succinyl-CoA + CO2 + NADH + H+ (R08549, EC 1.2.1.105). Catalysed by dihydrolipoyl dehydrogenase: lpd.
* L-Glutamate <=> L-Glutamyl 5-phosphate. ATP + L-Glutamate <=> ADP + L-Glutamyl 5-phosphate (R00239, EC 2.7.2.11). Catalysed by glutamate 5-kinase: proB (NCTC13651_01536).
* L-Glutamate <=> N-Acetyl-L-glutamate. Acetyl-CoA + L-Glutamate <=> CoA + N-Acetyl-L-glutamate (R00259, EC 2.3.1.1). Catalysed by glutamate N-acetyltransferase / amino-acid N-acetyltransferase: argJ (NCTC13651_02228).
* N-Acetyl-L-glutamate <=> N-Acetyl-L-glutamate 5-phosphate. ATP + N-Acetyl-L-glutamate <=> ADP + N-Acetyl-L-glutamate 5-phosphate (R02649, EC 2.7.2.8). Catalysed by acetylglutamate kinase: argB (NCTC13651_02227).
* Uroporphyrinogen I <=> Coproporphyrinogen I. Uroporphyrinogen I <=> Coproporphyrinogen I + 4 CO2 (R04972, EC 4.1.1.37). Catalysed by uroporphyrinogen decarboxylase: hemE.
* Coproporphyrinogen III <=> Coproporphyrin III. Coproporphyrinogen III + 3 Oxygen <=> Coproporphyrin III + 3 Hydrogen peroxide (R04178, EC 1.3.3.15). Catalysed by protoporphyrinogen/coproporphyrinogen III oxidase: hemY.
* 3-Phospho-D-glycerate <=> 3-Phospho-D-glyceroyl phosphate. ATP + 3-Phospho-D-glycerate <=> ADP + 3-Phospho-D-glyceroyl phosphate (R01512, EC 2.7.2.3). Catalysed by phosphoglycerate kinase: pgk (NCTC13651_01818).
* 3-Phospho-D-glycerate <=> 3-Phosphonooxypyruvate. 3-Phospho-D-glycerate + NAD+ <=> 3-Phosphonooxypyruvate + NADH + H+ (R01513, EC 1.1.1.95). Catalysed by D-3-phosphoglycerate dehydrogenase / 2-oxoglutarate reductase: serA_1 (NCTC13651_01158), serA_2 (NCTC13651_01600).
* L-Serine <=> Pyruvate. L-Serine <=> Pyruvate + Ammonia (R00220, EC 4.3.1.19). Catalysed by threonine dehydratase: ilvA (NCTC13651_00401).
* L-Serine <=> O-Phospho-L-serine. O-Phospho-L-serine + H2O <=> L-Serine + Orthophosphate (R00582, EC 3.1.3.3). Catalysed by phosphoserine / homoserine phosphotransferase: NCTC13651_01174.
* O-Phospho-L-serine <=> 3-Phosphonooxypyruvate. O-Phospho-L-serine + 2-Oxoglutarate <=> 3-Phosphonooxypyruvate + L-Glutamate (R04173, EC 2.6.1.52). Catalysed by phosphoserine aminotransferase: serC (NCTC13651_02206).
* L-Cystathionine <=> L-Homocysteine. L-Cystathionine + H2O <=> L-Homocysteine + Ammonia + Pyruvate (R01286, EC 4.4.1.13). Catalysed by cysteine-S-conjugate beta-lyase: patB (NCTC13651_00186).
* L-Homocysteine <=> L-Methionine. 5-Methyltetrahydrofolate + L-Homocysteine <=> Tetrahydrofolate + L-Methionine (R00946, EC 2.1.1.13). Catalysed by 5-methyltetrahydrofolate--homocysteine methyltransferase: metH (NCTC13651_01289).
* 2-(2'-Methylthio)ethylmalic acid <=> 3-(2'-Methylthio)ethylmalic acid (R08620, EC 4.2.1.170). Catalysed by 3-isopropylmalate/(R)-2-methylmalate dehydratase large subunit: leuC.
* 2-Oxo-5-methylthiopentanoic acid <=> Homomethionine. 2-Oxo-5-methylthiopentanoic acid + L-Amino acid <=> Homomethionine + 2-Oxo acid (R08622, EC 2.6.1.-). Catalysed by branched-chain amino acid aminotransferase: ilvE.
* L-Homocysteine <=> L-Methionine. S-Methyl-L-methionine + L-Homocysteine <=> 2 L-Methionine (R11063, EC 2.1.1.10). Catalysed by homocysteine S-methyltransferase: mmuM (NCTC13651_00351).
* D-Glycerate <=> 2-Phospho-D-glycerate. D-Glycerate + ATP <=> 2-Phospho-D-glycerate + ADP (R08572, EC 2.7.1.165). Catalysed by glycerate 2-kinase: glxK_1 (NCTC13651_00282).
* 2-Phospho-D-glycerate <=> Phosphoenolpyruvate. 2-Phospho-D-glycerate <=> Phosphoenolpyruvate + H2O (R00658, EC 4.2.1.11). Catalysed by enolase 1/2/3: eno (NCTC13651_00566).
* 2-Phospho-D-glycerate <=> 3-Phospho-D-glycerate (R01518, EC 5.4.2.11). Catalysed by 2,3-bisphosphoglycerate-dependent phosphoglycerate mutase: NCTC13651_00127, gpmA_4 (NCTC13651_02400).
* Ammonia <=> L-Glutamine. L-Glutamine + H2O <=> L-Glutamate + Ammonia (R00256, EC 3.5.1.2, 6.3.5.5). Catalysed by carbamoyl-phosphate synthase large subunit: carB; carbamoyl-phosphate synthase small subunit: carA; phosphoribosylformylglycinamidine synthase subunit PurQ / glutaminase: purQ (NCTC13651_02089).
* L-Proline <=> (S)-1-Pyrroline-5-carboxylate. L-Proline + NAD+ <=> (S)-1-Pyrroline-5-carboxylate + NADH + H+ (R01248, EC 1.5.1.2). Catalysed by pyrroline-5-carboxylate reductase: proC (NCTC13651_00526).
* L-Proline <=> (S)-1-Pyrroline-5-carboxylate. L-Proline + NADP+ <=> (S)-1-Pyrroline-5-carboxylate + NADPH + H+ (R01251, EC 1.5.1.2). Catalysed by pyrroline-5-carboxylate reductase: proC.
* L-Proline <=> (S)-1-Pyrroline-5-carboxylate. L-Proline + Quinone <=> (S)-1-Pyrroline-5-carboxylate + Hydroquinone (R01253, EC 1.5.5.2). Catalysed by proline dehydrogenase: fadM (NCTC13651_00523).
* ATP + Glycerol <=> ADP + sn-Glycerol 3-phosphate (R00847, EC 2.7.1.30). Catalysed by glycerol kinase: glpK (NCTC13651_01747).
* Links sn-Glycerol 3-phosphate and Glycerol. sn-Glycerol 3-phosphate + H2O <=> Glycerol + Orthophosphate (R00841, EC 3.1.3.21). Catalysed by glycerol-1-phosphatase: yutF (NCTC13651_02303).
* Links Glycerol and Glycerone. Glycerol + NAD+ <=> Glycerone + NADH + H+ (R01034, EC 1.1.1.6). Catalysed by glycerol dehydrogenase: dhaD (NCTC13651_00756).
* Links D-Glyceraldehyde and D-Glycerate. D-Glyceraldehyde + NAD+ + H2O <=> D-Glycerate + NADH + H+ (R01752, EC 1.2.1.3). Catalysed by aldehyde dehydrogenase (NAD+): aldA.
* Phosphatidate <=> CDP-diacylglycerol. CTP + Phosphatidate <=> Diphosphate + CDP-diacylglycerol (R01799, EC 2.7.7.41). Catalysed by phosphatidate cytidylyltransferase: cdsA (NCTC13651_01771).
* 1,2-Diacyl-sn-glycerol <=> Phosphatidate. ATP + 1,2-Diacyl-sn-glycerol <=> ADP + Phosphatidate (R02240, EC 2.7.1.107). Catalysed by diacylglycerol kinase (ATP): dagK (NCTC13651_00301).
* L-Glutamate 5-semialdehyde <=> L-Glutamyl 5-phosphate. L-Glutamate 5-semialdehyde + Orthophosphate + NADP+ <=> L-Glutamyl 5-phosphate + NADPH + H+ (R03313, EC 1.2.1.41). Catalysed by glutamate-5-semialdehyde dehydrogenase: proA_1 (NCTC13651_01535).
* N-Acetyl-L-glutamate 5-semialdehyde <=> N-Acetyl-L-glutamate 5-phosphate. N-Acetyl-L-glutamate 5-semialdehyde + Orthophosphate + NADP+ <=> N-Acetyl-L-glutamate 5-phosphate + NADPH + H+ (R03443, EC 1.2.1.38). Catalysed by N-acetyl-gamma-glutamyl-phosphate reductase: argC (NCTC13651_02229).
* sn-Glycerol 3-phosphate <=> Glycerone phosphate. sn-Glycerol 3-phosphate + NAD+ <=> Glycerone phosphate + NADH + H+ (R00842, EC 1.1.1.94). Catalysed by glycerol-3-phosphate dehydrogenase (NAD(P)+): gpsA (NCTC13651_01054).
* sn-Glycerol 3-phosphate <=> Glycerone phosphate. sn-Glycerol 3-phosphate + NADP+ <=> Glycerone phosphate + NADPH + H+ (R00844, EC 1.1.1.94). Catalysed by glycerol-3-phosphate dehydrogenase (NAD(P)+): gpsA.
* sn-Glycerol 3-phosphate <=> Glycerone phosphate. sn-Glycerol 3-phosphate + FAD <=> Glycerone phosphate + FADH2 (R00848, EC 1.1.5.3). Catalysed by glycerol-3-phosphate dehydrogenase: glpD (NCTC13651_00275), glpA (NCTC13651_01654); glycerol-3-phosphate dehydrogenase subunit B: glpB (NCTC13651_01653); glycerol-3-phosphate dehydrogenase subunit C: glpC (NCTC13651_01652).
* D-Ribulose 5-phosphate <=> D-Xylulose 5-phosphate (R01529, EC 5.1.3.1). Catalysed by ribulose-phosphate 3-epimerase: rpe (NCTC13651_01292).
* 2-Polyprenyl-6-methoxy-1,4-benzoquinone <=> 2-Polyprenyl-3-methyl-6-methoxy-1,4-benzoquinone. 2-Polyprenyl-6-methoxy-1,4-benzoquinone + S-Adenosyl-L-methionine <=> 2-Polyprenyl-3-methyl-6-methoxy-1,4-benzoquinone + S-Adenosyl-L-homocysteine (R08774). Catalysed by demethylmenaquinone methyltransferase / 2-methoxy-6-polyprenyl-1,4-benzoquinol methylase: ubiE.
* D-Fructose 6-phosphate <=> D-Fructose 1,6-bisphosphate. ATP + D-Fructose 6-phosphate <=> ADP + D-Fructose 1,6-bisphosphate (R00756, EC 2.7.1.11). Catalysed by 6-phosphofructokinase 1: pfkA_1 (NCTC13651_00162); 6-phosphofructokinase 2: lacC_1 (NCTC13651_02528); ATP-dependent phosphofructokinase / diphosphate-dependent phosphofructokinase: pfkA_2 (NCTC13651_01558).
* D-Fructose 1,6-bisphosphate <=> Glycerone phosphate + D-Glyceraldehyde 3-phosphate (R01068, EC 4.1.2.13). Catalysed by fructose-bisphosphate aldolase, class I: fda (NCTC13651_00120); fructose-bisphosphate aldolase, class II: fba_1 (NCTC13651_02390), fba_2 (NCTC13651_02472), fba_3 (NCTC13651_02621).
* D-Glyceraldehyde 3-phosphate <=> Glycerone phosphate (R01015, EC 5.3.1.1). Catalysed by triosephosphate isomerase (TIM): tpiA (NCTC13651_01817), NCTC13651_02389.
* D-Glyceraldehyde 3-phosphate <=> 3-Phospho-D-glyceroyl phosphate. D-Glyceraldehyde 3-phosphate + Orthophosphate + NAD+ <=> 3-Phospho-D-glyceroyl phosphate + NADH + H+ (R01061, EC 1.2.1.12). Catalysed by glyceraldehyde 3-phosphate dehydrogenase (phosphorylating): gap (NCTC13651_01819).
* D-Ribose 5-phosphate <=> 5-Phospho-alpha-D-ribose 1-diphosphate. ATP + D-Ribose 5-phosphate <=> AMP + 5-Phospho-alpha-D-ribose 1-diphosphate (R01049, EC 2.7.6.1). Catalysed by ribose-phosphate pyrophosphokinase: prs_1 (NCTC13651_00190), prs_2 (NCTC13651_00556).
* D-Ribose 5-phosphate <=> D-Ribulose 5-phosphate (R01056, EC 5.3.1.6). Catalysed by ribose 5-phosphate isomerase B: rpiB_1 (NCTC13651_00057), rpiB_2 (NCTC13651_02084).
* D-Glyceraldehyde 3-phosphate + Sedoheptulose 7-phosphate <=> D-Erythrose 4-phosphate + D-Fructose 6-phosphate. Sedoheptulose 7-phosphate + D-Glyceraldehyde 3-phosphate <=> D-Erythrose 4-phosphate + D-Fructose 6-phosphate (R08575, EC 2.2.1.2). Catalysed by transaldolase: tal (NCTC13651_01393).
* D-Fructose 6-phosphate <=> D-Fructose 1,6-bisphosphate. Diphosphate + D-Fructose 6-phosphate <=> Orthophosphate + D-Fructose 1,6-bisphosphate (R00764, EC 2.7.1.90). Catalysed by diphosphate-dependent phosphofructokinase: pfp (NCTC13651_01415); ATP-dependent phosphofructokinase / diphosphate-dependent phosphofructokinase: pfkA_2.
* 2-Oxoadipate <=> Glutaryl-CoA. 2-Oxoadipate + CoA + NAD+ <=> Glutaryl-CoA + CO2 + NADH + H+ (R01933, EC 1.2.1.-). Catalysed by dihydrolipoyl dehydrogenase: lpd.
* Indole <=> L-Tryptophan. L-Serine + Indole <=> L-Tryptophan + H2O (R00674, EC 4.2.1.20). Catalysed by tryptophan synthase alpha chain: trpA; tryptophan synthase beta chain: trpB_1; tryptophan synthase beta chain: trpB_2.
* Propanoyl-CoA <=> (S)-Methylmalonyl-CoA. ATP + Propanoyl-CoA + HCO3- <=> ADP + Orthophosphate + (S)-Methylmalonyl-CoA (R01859, EC 6.4.1.3). Catalysed by acetyl-CoA/propionyl-CoA/long-chain acyl-CoA carboxylase, biotin carboxylase, biotin carboxyl carrier protein: accC; propionyl-CoA/long-chain acyl-CoA carboxylase carboxyl transferase subunit: accD5 (NCTC13651_01700).
* Prephenate <=> 3-(4-Hydroxyphenyl)pyruvate. Prephenate + NAD+ <=> 3-(4-Hydroxyphenyl)pyruvate + CO2 + NADH + H+ (R01728, EC 1.3.1.12). Catalysed by prephenate dehydrogenase: tyrC (NCTC13651_01283).
* (S)-Malate <=> Fumarate. (S)-Malate <=> Fumarate + H2O (R01082, EC 4.2.1.2). Catalysed by fumarate hydratase, class II: fumC-1 (NCTC13651_00660).
* D-Glucose 1-phosphate <=> alpha-D-Glucose 6-phosphate (R00959, EC 5.4.2.2). Catalysed by phosphoglucomutase: pgm (NCTC13651_01204).
* alpha-D-Glucose 6-phosphate <=> beta-D-Glucose 6-phosphate (R02739, EC 5.3.1.9). Catalysed by glucose-6-phosphate isomerase: pgi (NCTC13651_00382).
* beta-D-Glucose 6-phosphate <=> D-Glucono-1,5-lactone 6-phosphate. beta-D-Glucose 6-phosphate + NADP+ <=> D-Glucono-1,5-lactone 6-phosphate + NADPH + H+ (R02736, EC 1.1.1.363, 1.1.1.49). Catalysed by glucose-6-phosphate 1-dehydrogenase: zwf (NCTC13651_01812).
* D-Glucono-1,5-lactone 6-phosphate <=> 6-Phospho-D-gluconate. D-Glucono-1,5-lactone 6-phosphate + H2O <=> 6-Phospho-D-gluconate (R02035, EC 3.1.1.31). Catalysed by 6-phosphogluconolactonase: pgl_2 (NCTC13651_01814); 6-phosphogluconolactonase: pgl_1 (NCTC13651_00321).
* 6-Phospho-D-gluconate <=> D-Ribulose 5-phosphate. 6-Phospho-D-gluconate + NADP+ <=> D-Ribulose 5-phosphate + CO2 + NADPH + H+ (R01528, EC 1.1.1.44). Catalysed by 6-phosphogluconate dehydrogenase: yqjI_1 (NCTC13651_01578).
* 6-Phospho-D-gluconate <=> D-Ribulose 5-phosphate. 6-Phospho-D-gluconate + NAD+ <=> D-Ribulose 5-phosphate + CO2 + NADH + H+ (R10221, EC 1.1.1.343). Catalysed by 6-phosphogluconate dehydrogenase: yqjI_1.
* beta-D-Glucose 6-phosphate <=> D-Glucono-1,5-lactone 6-phosphate. beta-D-Glucose 6-phosphate + NAD+ <=> D-Glucono-1,5-lactone 6-phosphate + NADH + H+ (R10907, EC 1.1.1.363). Catalysed by glucose-6-phosphate 1-dehydrogenase: zwf.
* alpha-D-Glucose 6-phosphate <=> beta-D-Fructose 6-phosphate (R02740, EC 5.3.1.9). Catalysed by glucose-6-phosphate isomerase: pgi.
* alpha-D-Glucose 6-phosphate <=> D-Fructose 6-phosphate (R13199, EC 5.3.1.9). Catalysed by glucose-6-phosphate isomerase: pgi.
* D-Glucose 1-phosphate <=> D-Glucose 6-phosphate (R08639, EC 5.4.2.2). Catalysed by phosphoglucomutase: pgm.
* D-Glucono-1,5-lactone <=> D-Gluconic acid. D-Glucono-1,5-lactone + H2O <=> D-Gluconic acid (R01519, EC 3.1.1.17). Catalysed by gluconolactonase: gnl (NCTC13651_02063).
* D-Glucose 6-phosphate <=> D-Fructose 6-phosphate (R00771, EC 5.3.1.9). Catalysed by glucose-6-phosphate isomerase: pgi.
* D-Glucose 6-phosphate <=> 1D-myo-Inositol 3-phosphate (R07324, EC 5.5.1.4). Catalysed by myo-inositol-1-phosphate synthase: ino1 (NCTC13651_02489).
* myo-Inositol <=> 2,4,6/3,5-Pentahydroxycyclohexanone. myo-Inositol + NAD+ <=> 2,4,6/3,5-Pentahydroxycyclohexanone + NADH + H+ (R01183, EC 1.1.1.18). Catalysed by myo-inositol 2-dehydrogenase / D-chiro-inositol 1-dehydrogenase: iolG_1 (NCTC13651_00436), iolG_2 (NCTC13651_00495), iolG_3 (NCTC13651_01381), idhA (NCTC13651_01394).
* Starch <=> D-Glucose 1-phosphate. Starch + Orthophosphate <=> Amylose + D-Glucose 1-phosphate (R02111, EC 2.4.1.1). Catalysed by glycogen phosphorylase: malP (NCTC13651_01210); 4-alpha-glucanotransferase: malQ_1 (NCTC13651_00048), malQ_2 (NCTC13651_00932).
* Starch <=> Maltose + Dextrin. Starch <=> Dextrin + Maltose (R02112, EC 3.2.1.1, 3.2.1.133). Catalysed by cyclomaltodextrinase / maltogenic alpha-amylase / neopullulanase: nplT (NCTC13651_00259), aglB (NCTC13651_02404); maltose alpha-D-glucosyltransferase / alpha-amylase: treS (NCTC13651_01208).
* Maltodextrin <=> Maltose. Maltodextrin + H2O <=> Maltose (R11262, EC 3.2.1.1, 3.2.1.133). Catalysed by cyclomaltodextrinase / maltogenic alpha-amylase / neopullulanase: nplT, aglB; maltose alpha-D-glucosyltransferase / alpha-amylase: treS.
* L-Homoserine <=> O-Succinyl-L-homoserine. Succinyl-CoA + L-Homoserine <=> CoA + O-Succinyl-L-homoserine (R01777, EC 2.3.1.46). Catalysed by homoserine O-acetyltransferase/O-succinyltransferase: metX (NCTC13651_01237).
* O-Succinyl-L-homoserine <=> Succinate + L-Cystathionine. O-Succinyl-L-homoserine + L-Cysteine <=> L-Cystathionine + Succinate (R03260, EC 2.5.1.48). Catalysed by cystathionine gamma-synthase: metB (NCTC13651_02336).
* Succinate <=> Fumarate. Quinone + Succinate <=> Hydroquinone + Fumarate (R02164, EC 1.3.5.1). Catalysed by succinate dehydrogenase flavoprotein subunit: frdA (NCTC13651_01451); succinate dehydrogenase iron-sulfur subunit: frdB (NCTC13651_01450); succinate dehydrogenase cytochrome b subunit: NCTC13651_01452.
* Succinate <=> Succinyl-CoA. Succinyl-CoA + Acetate <=> Acetyl-CoA + Succinate (R10343, EC 2.8.3.18). Catalysed by succinyl-CoA:acetate CoA-transferase: scpC_2 (NCTC13651_02585).
* L-Threonine <=> Glycine. L-Threonine <=> Glycine + Acetaldehyde (R00751, EC 4.1.2.48). Catalysed by threonine aldolase: ltaE (NCTC13651_00885).
* L-Threonine <=> 2-Oxobutanoate. L-Threonine <=> 2-Oxobutanoate + Ammonia (R00996, EC 4.3.1.19). Catalysed by threonine dehydratase: ilvA.
* Fe-coproporphyrin III <=> Coproporphyrin III. Fe-coproporphyrin III + 2 H+ <=> Coproporphyrin III + Fe2+ (R11329, EC 4.99.1.9). Catalysed by protoporphyrin/coproporphyrin ferrochelatase: hemH.
* AMP <=> ADP. ATP + AMP <=> 2 ADP (R00127, EC 2.7.4.3). Catalysed by adenylate kinase: adk (NCTC13651_00777).
* IMP <=> 1-(5'-Phosphoribosyl)-5-formamido-4-imidazolecarboxamide. IMP + H2O <=> 1-(5'-Phosphoribosyl)-5-formamido-4-imidazolecarboxamide (R01127, EC 3.5.4.10). Catalysed by phosphoribosylaminoimidazolecarboxamide formyltransferase / IMP cyclohydrolase: purH (NCTC13651_01729).
* Xanthosine 5'-phosphate <=> Xanthine. Xanthosine 5'-phosphate + Diphosphate <=> Xanthine + 5-Phospho-alpha-D-ribose 1-diphosphate (R02142, EC 2.4.2.8). Catalysed by hypoxanthine phosphoribosyltransferase: hpt (NCTC13651_00506).
* Xanthosine <=> Xanthine. Xanthosine + H2O <=> Xanthine + D-Ribose (R02143, EC 3.2.2.1). Catalysed by purine nucleosidase: rihA_1 (NCTC13651_02109).
* L-Asparagine <=> L-Aspartate. L-Asparagine + H2O <=> L-Aspartate + Ammonia (R00485, EC 3.5.1.1). Catalysed by L-asparaginase: ansA_1 (NCTC13651_00753), ansA_2 (NCTC13651_02347).
* Sulfate <=> Adenylyl sulfate. ATP + Sulfate <=> Diphosphate + Adenylyl sulfate (R00529, EC 2.7.7.4). Catalysed by sulfate adenylyltransferase subunit 1: cysNC (NCTC13651_01543); sulfate adenylyltransferase subunit 2: cysD (NCTC13651_01542).
* L-Asparagine <=> L-Aspartate. ATP + L-Aspartate + L-Glutamine + H2O <=> AMP + Diphosphate + L-Asparagine + L-Glutamate (R00578, EC 6.3.5.4). Catalysed by asparagine synthase (glutamine-hydrolysing): asnB_1 (NCTC13651_00688), asnB_2 (NCTC13651_02442).
* (S)-Lactate <=> Pyruvate. (S)-Lactate + NAD+ <=> Pyruvate + NADH + H+ (R00703, EC 1.1.1.27). Catalysed by L-lactate dehydrogenase: ldh2 (NCTC13651_02604).
* 5-Phosphoribosylamine <=> 5-Phospho-alpha-D-ribose 1-diphosphate. 5-Phosphoribosylamine + Diphosphate + L-Glutamate <=> L-Glutamine + 5-Phospho-alpha-D-ribose 1-diphosphate + H2O (R01072, EC 2.4.2.14). Catalysed by amidophosphoribosyltransferase: purF (NCTC13651_02027).
* L-Leucine <=> 4-Methyl-2-oxopentanoate. L-Leucine + 2-Oxoglutarate <=> 4-Methyl-2-oxopentanoate + L-Glutamate (R01090, EC 2.6.1.42). Catalysed by branched-chain amino acid aminotransferase: ilvE.
* alpha-D-Glucose <=> beta-D-Glucose (R01602, EC 5.1.3.3). Catalysed by aldose 1-epimerase: galM (NCTC13651_00477).
* beta-D-Glucose <=> beta-D-Glucose 6-phosphate. Polyphosphate + beta-D-Glucose <=> Polyphosphate + beta-D-Glucose 6-phosphate (R02187, EC 2.7.1.63). Catalysed by polyphosphate glucokinase: ppgK (NCTC13651_02628).
* Apo-[acyl-carrier protein] <=> Acyl-carrier protein. CoA + Apo-[acyl-carrier protein] <=> Adenosine 3',5'-bisphosphate + Acyl-carrier protein (R01625, EC 2.7.8.7). Catalysed by holo-[acyl-carrier protein] synthase: acpS_1 (NCTC13651_00808), acpS_2 (NCTC13651_01645).
* alpha-D-Glucose <=> alpha-D-Glucose 6-phosphate. Polyphosphate + alpha-D-Glucose <=> Polyphosphate + alpha-D-Glucose 6-phosphate (R02189, EC 2.7.1.63). Catalysed by polyphosphate glucokinase: ppgK.
* N-Acetylornithine <=> N-Acetyl-L-glutamate 5-semialdehyde. N-Acetylornithine + 2-Oxoglutarate <=> N-Acetyl-L-glutamate 5-semialdehyde + L-Glutamate (R02283, EC 2.6.1.11). Catalysed by acetylornithine/N-succinyldiaminopimelate aminotransferase: argD (NCTC13651_02226).
* Bilirubin beta-diglucuronide <=> D-Urobilinogen. Bilirubin beta-diglucuronide + 2 H2O + 3 Reduced acceptor <=> D-Urobilinogen + 2 D-Glucuronate + 3 Acceptor (R04979, EC 3.2.1.31). Catalysed by beta-glucuronidase: uidA_2 (NCTC13651_02166).
* Prunasin <=> Mandelonitrile. Prunasin + H2O <=> Mandelonitrile + D-Glucose (R02558, EC 3.2.1.21). Catalysed by beta-glucosidase: bglB.
* Prunasin <=> Amygdalin. Prunasin + D-Glucose <=> Amygdalin + H2O (R02985, EC 3.2.1.21). Catalysed by beta-glucosidase: bglB.
* Links (S)-2-Methylbutanoyl-CoA and CoA. (S)-2-Methylbutanoyl-CoA + Enzyme N6-(dihydrolipoyl)lysine <=> CoA + [Dihydrolipoyllysine-residue (2-methylpropanoyl)transferase] S-(2-methylbutanoyl)dihydrolipoyllysine (R03174, EC 2.3.1.168). Catalysed by 2-oxoisovalerate dehydrogenase E2 component (dihydrolipoyl transacylase): pdhC (NCTC13651_02653).
* (S,S)-Butane-2,3-diol <=> (S)-Acetoin. (S,S)-Butane-2,3-diol + NAD+ <=> (S)-Acetoin + NADH + H+ (R03707, EC 1.1.1.76). Catalysed by meso-butanediol dehydrogenase / (S,S)-butanediol dehydrogenase / diacetyl reductase: pldh-t.
* 5-Phosphoribosylamine <=> 5'-Phosphoribosylglycinamide. ATP + 5-Phosphoribosylamine + Glycine <=> ADP + Orthophosphate + 5'-Phosphoribosylglycinamide (R04144, EC 6.3.4.13). Catalysed by phosphoribosylamine---glycine ligase: purD (NCTC13651_02106).
* 5'-Phosphoribosylglycinamide <=> 5'-Phosphoribosyl-N-formylglycinamide. 10-Formyltetrahydrofolate + 5'-Phosphoribosylglycinamide <=> Tetrahydrofolate + 5'-Phosphoribosyl-N-formylglycinamide (R04325, EC 2.1.2.2). Catalysed by phosphoribosylglycinamide formyltransferase 1: purN (NCTC13651_01730).
* 5'-Phosphoribosyl-N-formylglycinamide <=> 2-(Formamido)-N1-(5'-phosphoribosyl)acetamidine. ATP + 5'-Phosphoribosyl-N-formylglycinamide + L-Glutamine + H2O <=> ADP + Orthophosphate + 2-(Formamido)-N1-(5'-phosphoribosyl)acetamidine + L-Glutamate (R04463, EC 6.3.5.3). Catalysed by phosphoribosylformylglycinamidine synthase subunit PurS: yexA (NCTC13651_02090); phosphoribosylformylglycinamidine synthase subunit PurQ / glutaminase: purQ; phosphoribosylformylglycinamidine synthase subunit PurL: purL (NCTC13651_02037).
* 2-(Formamido)-N1-(5'-phosphoribosyl)acetamidine <=> Aminoimidazole ribotide. ATP + 2-(Formamido)-N1-(5'-phosphoribosyl)acetamidine <=> ADP + Orthophosphate + Aminoimidazole ribotide (R04208, EC 6.3.3.1). Catalysed by phosphoribosylformylglycinamidine cyclo-ligase: purM (NCTC13651_02026).
* Aminoimidazole ribotide <=> 5-Carboxyamino-1-(5-phospho-D-ribosyl)imidazole. ATP + Aminoimidazole ribotide + HCO3- <=> ADP + Orthophosphate + 5-Carboxyamino-1-(5-phospho-D-ribosyl)imidazole (R07404, EC 6.3.4.18). Catalysed by 5-(carboxyamino)imidazole ribonucleotide synthase: purK (NCTC13651_01695).
* 5-Carboxyamino-1-(5-phospho-D-ribosyl)imidazole <=> 1-(5-Phospho-D-ribosyl)-5-amino-4-imidazolecarboxylate (R07405, EC 5.4.99.18). Catalysed by 5-(carboxyamino)imidazole ribonucleotide mutase: purE (NCTC13651_01694).
* 1-(5-Phospho-D-ribosyl)-5-amino-4-imidazolecarboxylate <=> 1-(5'-Phosphoribosyl)-5-amino-4-(N-succinocarboxamide)-imidazole. ATP + 1-(5-Phospho-D-ribosyl)-5-amino-4-imidazolecarboxylate + L-Aspartate <=> ADP + Orthophosphate + 1-(5'-Phosphoribosyl)-5-amino-4-(N-succinocarboxamide)-imidazole (R04591, EC 6.3.2.6). Catalysed by phosphoribosylaminoimidazole-succinocarboxamide synthase: purC (NCTC13651_02091).
* 1-(5'-Phosphoribosyl)-5-amino-4-(N-succinocarboxamide)-imidazole <=> 1-(5'-Phosphoribosyl)-5-amino-4-imidazolecarboxamide. 1-(5'-Phosphoribosyl)-5-amino-4-(N-succinocarboxamide)-imidazole <=> Fumarate + 1-(5'-Phosphoribosyl)-5-amino-4-imidazolecarboxamide (R04559, EC 4.3.2.2). Catalysed by adenylosuccinate lyase: purB (NCTC13651_02105).
* 1-(5'-Phosphoribosyl)-5-amino-4-imidazolecarboxamide <=> 1-(5'-Phosphoribosyl)-5-formamido-4-imidazolecarboxamide. 10-Formyltetrahydrofolate + 1-(5'-Phosphoribosyl)-5-amino-4-imidazolecarboxamide <=> Tetrahydrofolate + 1-(5'-Phosphoribosyl)-5-formamido-4-imidazolecarboxamide (R04560, EC 2.1.2.3). Catalysed by phosphoribosylaminoimidazolecarboxamide formyltransferase / IMP cyclohydrolase: purH.
* 2-Octaprenyl-6-methoxy-1,4-benzoquinone <=> 2-Octaprenyl-3-methyl-6-methoxy-1,4-benzoquinone. 2-Octaprenyl-6-methoxy-1,4-benzoquinone + S-Adenosyl-L-methionine <=> 2-Octaprenyl-3-methyl-6-methoxy-1,4-benzoquinone + S-Adenosyl-L-homocysteine (R04990). Catalysed by demethylmenaquinone methyltransferase / 2-methoxy-6-polyprenyl-1,4-benzoquinol methylase: ubiE.
* meso-2,3-Butanediol <=> (R)-Acetoin. meso-2,3-Butanediol + NAD+ <=> (R)-Acetoin + NADH + H+ (R10505, EC 1.1.1.-). Catalysed by meso-butanediol dehydrogenase / (S,S)-butanediol dehydrogenase / diacetyl reductase: pldh-t.
* Very-long-chain acyl-CoA <=> Very-long-chain alpha-carboxyacyl-CoA. ATP + Very-long-chain acyl-CoA + HCO3- <=> ADP + Orthophosphate + Very-long-chain alpha-carboxyacyl-CoA (R13256, EC 6.4.1.-). Catalysed by acetyl-CoA/propionyl-CoA/long-chain acyl-CoA carboxylase, biotin carboxylase, biotin carboxyl carrier protein: accC; propionyl-CoA/long-chain acyl-CoA carboxylase carboxyl transferase subunit: accD5.
* Links Very-long-chain acyl-[acyl-carrier protein] and Very-long-chain trans-2-enoyl-[acyl-carrier protein]. Very-long-chain acyl-[acyl-carrier protein] + NAD+ <=> Very-long-chain trans-2-enoyl-[acyl-carrier protein] + NADH + H+ (R13265, EC 1.3.1.118). Catalysed by meromycolic acid enoyl-[acyl-carrier protein] reductase: inhA.
* Links Sinigrin and Sinigrin-6-phosphate. Sinigrin + Protein N(pi)-phospho-L-histidine <=> Sinigrin-6-phosphate + Protein histidine (R13791, EC 2.7.1.-). Catalysed by beta-glucoside PTS system EIICBA component: bglF_1 (NCTC13651_00304), bglF_2 (NCTC13651_01266).
* D-Fructose <=> D-Fructose 6-phosphate. ATP + D-Fructose <=> ADP + D-Fructose 6-phosphate (R00760, EC 2.7.1.4). Catalysed by fructokinase: iolC_1 (NCTC13651_00429).
* Sucrose <=> D-Fructose. Sucrose + H2O <=> D-Fructose + D-Glucose (R00801, EC 3.2.1.20, 3.2.1.26). Catalysed by alpha-glucosidase: yicI_1 (NCTC13651_02606); beta-fructofuranosidase: bfrA (NCTC13651_00172).
* UDP-glucose <=> alpha,alpha'-Trehalose 6-phosphate. UDP-glucose + alpha-D-Glucose 6-phosphate <=> UDP + alpha,alpha'-Trehalose 6-phosphate (R02737, EC 2.4.1.15). Catalysed by trehalose 6-phosphate synthase: otsA (NCTC13651_01046).
* alpha,alpha'-Trehalose 6-phosphate <=> alpha,alpha-Trehalose. alpha,alpha'-Trehalose 6-phosphate + H2O <=> alpha,alpha-Trehalose + Orthophosphate (R02778, EC 3.1.3.12). Catalysed by trehalose 6-phosphate phosphatase: otsB (NCTC13651_01047).
* (S)-3-Methyl-2-oxopentanoic acid + Enzyme N6-(lipoyl)lysine <=> [Dihydrolipoyllysine-residue (2-methylpropanoyl)transferase] S-(2-methylbutanoyl)dihydrolipoyllysine + CO2 (R04225, EC 1.2.4.4). Catalysed by 2-oxoisovalerate dehydrogenase E1 component subunit alpha: pdhA (NCTC13651_02655); 2-oxoisovalerate dehydrogenase E1 component subunit beta: pdhB (NCTC13651_02654).
* Enzyme N6-(dihydrolipoyl)lysine + NAD+ <=> Enzyme N6-(lipoyl)lysine + NADH + H+ (R07618, EC 1.8.1.4). Catalysed by dihydrolipoyl dehydrogenase: lpd.
* Long-chain acyl-[acyl-carrier protein] + NAD+ <=> Long-chain trans-2-enoyl-[acyl-carrier protein] + NADH + H+ (R13261, EC 1.3.1.118). Catalysed by meromycolic acid enoyl-[acyl-carrier protein] reductase: inhA.
* Sinigrin-6-phosphate + H2O <=> Allyl isothiocyanate + Sulfate + D-Glucose 6-phosphate (R13792, EC 3.2.1.86). Catalysed by 6-phospho-beta-glucosidase: bglH_1 (NCTC13651_01263), bglH_2 (NCTC13651_01265).

## Other genes on the map
* ppdK (NCTC13651_02564): pyruvate, orthophosphate dikinase [K01006; EC 2.7.9.1]

## Modules complete in this genome
* Valine/isoleucine biosynthesis, pyruvate => valine / 2-oxobutanoate => isoleucine (M00019)
* Cysteine biosynthesis, serine => cysteine (M00021)
* Phenylalanine biosynthesis, chorismate => phenylpyruvate => phenylalanine (M00024)
* Histidine biosynthesis, PRPP => histidine (M00026)
* Threonine biosynthesis, aspartate => homoserine => threonine (M00018)
* Leucine biosynthesis, 2-oxoisovalerate => 2-oxoisocaproate (M00432)
* dTDP-L-Rha biosynthesis, Glc-1P => dTDP-L-Rha (M00793)

## Related pathways
* Glycolysis / Gluconeogenesis; Citrate cycle (TCA cycle); Pentose phosphate pathway; Ascorbate and aldarate metabolism; Ubiquinone and other terpenoid-quinone biosynthesis; Arginine biosynthesis; Purine metabolism; Alanine, aspartate and glutamate metabolism; Glycine, serine and threonine metabolism; Monobactam biosynthesis; Cysteine and methionine metabolism; Valine, leucine and isoleucine degradation; Valine, leucine and isoleucine biosynthesis; Lysine biosynthesis; Carbapenem biosynthesis; Histidine metabolism; Tryptophan metabolism; Phenylalanine, tyrosine and tryptophan biosynthesis; Novobiocin biosynthesis; Cyanoamino acid metabolism; Starch and sucrose metabolism; Streptomycin biosynthesis; Polyketide sugar unit biosynthesis; Acarbose and validamycin biosynthesis; Glycerophospholipid metabolism; Glyoxylate and dicarboxylate metabolism; Butanoate metabolism; Riboflavin metabolism; Pantothenate and CoA biosynthesis; Porphyrin metabolism; Terpenoid backbone biosynthesis; Biosynthesis of various plant secondary metabolites; Biosynthesis of siderophore group nonribosomal peptides
